Oxidative Phosphorylation in Thermoclostridium stercorarium subsp. stercorarium DSM 8532
Subsystem of KBase model GCF_000331995.1, a genome-scale metabolic model of Thermoclostridium stercorarium subsp. stercorarium DSM 8532. It holds 6 reactions and 4 genes.
The model file names no subsystems; reactions are grouped by the subsystem or pathway that their identifiers have in BiGG, VMH, KEGG or MetaCyc, so a group may be only a fragment of its pathway.

1. succinate dehyrdogenase (rxn10126_c0)
   FADH2 + Ubiquinone-8 -> FAD + H+ + Ubiquinol-8  (cytosol)
   Genes: CST_RS00210

2. quinone reductase (rxn08976_c0), EC 1.6.5.2, 1.6.5.3
   NADH + H+ + 2-Demethylmenaquinone 8 -> NAD + 2-Demethylmenaquinol 8  (cytosol)
   Genes: CST_RS12160

3. lactate oxidation (rxn08792_c0), EC 1.1.2.3
   L-Lactate + Ubiquinone-8 -> Pyruvate + Ubiquinol-8  (cytosol)
   Genes: CST_RS09905

4. NADH dehydrogenase (menaquinone-8 & 0 protons) (rxn08971_c0), EC 1.6.5.3
   NADH + H+ + Menaquinone 8 -> NAD + Menaquinol 8  (cytosol)
   Genes: CST_RS12160

5. Nitrate reductase (Menaquinol-8) (rxn10121_c0)
   2 H+ [cytosol] + Nitrate [cytosol] + Menaquinol 8 [cytosol] <-> H2O [cytosol] + 2 H+ [extracellular space] + Nitrite [cytosol] + Menaquinone 8 [cytosol]
   Genes: CST_RS08785

6. L-Lactate dehydrogenase (menaquinone) (rxn08793_c0), EC 1.1.2.3
   L-Lactate + Menaquinone 8 -> Pyruvate + Menaquinol 8  (cytosol)
   Genes: CST_RS09905

Genes: CST_RS00210, CST_RS12160, CST_RS09905, CST_RS08785